A KEGG organism pathway
Organism: Pseudomonas nanhaiensis (Prokaryotes > Bacteria > other Gammaproteobacteria > Halopseudomonas)
Projected from a reference pathway through KEGG orthologs, so not all of it need apply to this organism.
Only part of this genome's gene assignments is listed here.

[Reaction sequence 1]
1. IMP => Xanthosine 5'-phosphate. IMP + NAD+ + H2O <=> Xanthosine 5'-phosphate + NADH + H+ (R01130, EC 1.1.1.205). Catalysed by IMP dehydrogenase: guaB (KEM63_03070).
2. Xanthosine 5'-phosphate => GMP. ATP + Xanthosine 5'-phosphate + Ammonia <=> AMP + Diphosphate + GMP (R01230, EC 6.3.5.2). Catalysed by GMP synthase (glutamine-hydrolysing): guaA (KEM63_03075). Alternatively: ATP + Xanthosine 5'-phosphate + L-Glutamine + H2O <=> AMP + Diphosphate + GMP + L-Glutamate (R01231, EC 6.3.5.2). Catalysed by GMP synthase (glutamine-hydrolysing): guaA.
3. GMP <=> GDP. ATP + GMP <=> ADP + GDP (R00332, EC 2.7.4.8). Catalysed by guanylate kinase: gmk (KEM63_16395).
4. GDP <=> GTP. ATP + GDP <=> ADP + GTP (R00330, EC 2.7.4.6). Catalysed by nucleoside-diphosphate kinase: ndk (KEM63_03010).

[Reaction sequence 2]
1. UMP <=> UDP. ATP + UMP <=> ADP + UDP (R00158, EC 2.7.4.22). Catalysed by uridylate kinase: pyrH (KEM63_12845).
2. UDP <=> UTP. ATP + UDP <=> ADP + UTP (R00156, EC 2.7.4.6). Catalysed by nucleoside-diphosphate kinase: ndk.
3. UTP => CTP. ATP + UTP + Ammonia <=> ADP + Orthophosphate + CTP (R00571, EC 6.3.4.2). Catalysed by CTP synthase: KEM63_12765. Alternatively: ATP + UTP + L-Glutamine + H2O <=> ADP + Orthophosphate + CTP + L-Glutamate (R00573, EC 6.3.4.2). Catalysed by CTP synthase: KEM63_12765.
4. CTP <=> CDP. ATP + CDP <=> ADP + CTP (R00570, EC 2.7.4.6). Catalysed by nucleoside-diphosphate kinase: ndk.

[Reaction sequence 3 (genes listed for only part of it)]
1. AMP => IMP. Reaction R00181.
2. IMP => Inosine. IMP + H2O <=> Inosine + Orthophosphate (R01126, EC 3.1.3.5, 3.1.3.-). Catalysed by 5'-nucleotidase: KEM63_09420; 5'/3'-nucleotidase: surE (KEM63_04800), surE (KEM63_05465); GMP/IMP 5'-nucleotidase: yrfG (KEM63_02630).
3. From the substrate of step 1: AMP => Adenosine. AMP + H2O <=> Adenosine + Orthophosphate (R00183, EC 3.1.3.5). Catalysed by 5'-nucleotidase: KEM63_09420; 5'/3'-nucleotidase: surE.
4. Adenosine => Inosine. Adenosine + H2O <=> Inosine + Ammonia (R01560, EC 3.5.4.4). Catalysed by purine-nucleoside/S-methyl-5'-thioadenosine phosphorylase / adenosine deaminase: pgeF (KEM63_03635).
5. Inosine <=> Hypoxanthine. Inosine + Orthophosphate <=> Hypoxanthine + alpha-D-Ribose 1-phosphate (R01863, EC 2.4.2.1). Catalysed by purine-nucleoside/S-methyl-5'-thioadenosine phosphorylase / adenosine deaminase: pgeF; purine/pyrimidine-nucleoside phosphorylase: KEM63_06025.
6. Hypoxanthine => Xanthine. Hypoxanthine + NAD+ + H2O <=> Xanthine + NADH + H+ (R01768, EC 1.17.1.4). Catalysed by xanthine dehydrogenase YagR molybdenum-binding subunit: KEM63_08270; xanthine dehydrogenase YagS FAD-binding subunit: KEM63_08275; xanthine dehydrogenase YagT iron-sulfur-binding subunit: KEM63_08280.
7. Xanthine => Urate. Xanthine + NAD+ + H2O <=> Urate + NADH + H+ (R02103, EC 1.17.1.4). Catalysed by xanthine dehydrogenase YagR molybdenum-binding subunit: KEM63_08270; xanthine dehydrogenase YagS FAD-binding subunit: KEM63_08275; xanthine dehydrogenase YagT iron-sulfur-binding subunit: KEM63_08280.

[Reaction sequence 4]
1. IMP => N6-(1,2-Dicarboxyethyl)-AMP. GTP + IMP + L-Aspartate <=> GDP + Orthophosphate + N6-(1,2-Dicarboxyethyl)-AMP (R01135, EC 6.3.4.4). Catalysed by adenylosuccinate synthase: KEM63_03940.
2. N6-(1,2-Dicarboxyethyl)-AMP => AMP. N6-(1,2-Dicarboxyethyl)-AMP <=> Fumarate + AMP (R01083, EC 4.3.2.2). Catalysed by adenylosuccinate lyase: purB (KEM63_07985).
3. AMP <=> ADP. ATP + AMP <=> 2 ADP (R00127, EC 2.7.4.3). Catalysed by adenylate kinase: adk (KEM63_12965).
4. ADP <=> ATP. ATP + NDP <=> ADP + Nucleoside triphosphate (R00331, EC 2.7.4.6). Catalysed by nucleoside-diphosphate kinase: ndk.

[Reaction sequence 5]
1. ADP => dADP. dADP + Thioredoxin disulfide + H2O <=> Thioredoxin + ADP (R02017, EC 1.17.4.1). Catalysed by ribonucleoside-diphosphate reductase alpha chain: KEM63_08805.
2. dADP <=> dATP. ATP + dADP <=> ADP + dATP (R01137, EC 2.7.4.6). Catalysed by nucleoside-diphosphate kinase: ndk.
3. New starting compound: GDP => dGDP. dGDP + Thioredoxin disulfide + H2O <=> GDP + Thioredoxin (R02019, EC 1.17.4.1). Catalysed by ribonucleoside-diphosphate reductase alpha chain: KEM63_08805.
4. dGDP <=> dGTP. ATP + dGDP <=> ADP + dGTP (R01857, EC 2.7.4.6). Catalysed by nucleoside-diphosphate kinase: ndk.
5. New starting compound: CDP => dCDP. dCDP + Thioredoxin disulfide + H2O <=> Thioredoxin + CDP (R02024, EC 1.17.4.1). Catalysed by ribonucleoside-diphosphate reductase alpha chain: KEM63_08805.
6. dCDP <=> dCTP. ATP + dCDP <=> ADP + dCTP (R02326, EC 2.7.4.6). Catalysed by nucleoside-diphosphate kinase: ndk.
7. New starting compound: UDP <=> dUDP. dUDP + Thioredoxin disulfide + H2O <=> Thioredoxin + UDP (R02018, EC 1.17.4.1). Catalysed by ribonucleoside-diphosphate reductase alpha chain: KEM63_08805.
8. dUDP <=> dUTP. ATP + dUDP <=> ADP + dUTP (R02331, EC 2.7.4.6). Catalysed by nucleoside-diphosphate kinase: ndk.

[Reaction sequence 6]
1. UDP <=> dUDP. Reaction R02018 (KEM63_08805), as in step 7 of reaction sequence 5.
2. dUDP <=> dUTP. Reaction R02331 (ndk), as in step 8 of reaction sequence 5.
3. dUTP => dUMP. dUTP + H2O <=> dUMP + Diphosphate (R02100, EC 3.6.1.23). Catalysed by dUTP diphosphatase: dut (KEM63_16335).
4. dUMP => dTMP. dUMP + 5,10-Methylenetetrahydrofolate <=> Dihydrofolate + dTMP (R02101, EC 2.1.1.45). Catalysed by thymidylate synthase: KEM63_02515.
5. dTMP => dTDP. ATP + dTMP <=> ADP + dTDP (R02094, EC 2.7.4.9). Catalysed by dTMP kinase: KEM63_08865.
6. dTDP <=> dTTP. ATP + dTDP <=> ADP + dTTP (R02093, EC 2.7.4.6). Catalysed by nucleoside-diphosphate kinase: ndk.

[Reaction sequence 7 (genes listed for only part of it)]
1. GMP => Guanosine. GMP + H2O <=> Guanosine + Orthophosphate (R01227, EC 3.1.3.5, 3.1.3.-). Catalysed by 5'-nucleotidase: KEM63_09420; 5'/3'-nucleotidase: surE; GMP/IMP 5'-nucleotidase: yrfG.
2. Guanosine <=> Guanine. Guanosine + Orthophosphate <=> Guanine + alpha-D-Ribose 1-phosphate (R02147, EC 2.4.2.1). Catalysed by purine-nucleoside/S-methyl-5'-thioadenosine phosphorylase / adenosine deaminase: pgeF; purine/pyrimidine-nucleoside phosphorylase: KEM63_06025.
3. Guanine => Xanthine. Reaction R01676.
4. Xanthine => Urate. Reaction R02103 (KEM63_08270, KEM63_08275, KEM63_08280), as in step 7 of reaction sequence 3.

[Further reactions]
AMP => Adenine. AMP + H2O <=> Adenine + D-Ribose 5-phosphate (R00182, EC 3.2.2.4). Catalysed by AMP nucleosidase: amn (KEM63_02545); pyrimidine/purine-5'-nucleotide nucleosidase: KEM63_10545.
Adenine <=> AMP. AMP + Diphosphate <=> Adenine + 5-Phospho-alpha-D-ribose 1-diphosphate (R00190, EC 2.4.2.7). Catalysed by adenine phosphoribosyltransferase: KEM63_10760.
Hypoxanthine => IMP. IMP + Diphosphate <=> Hypoxanthine + 5-Phospho-alpha-D-ribose 1-diphosphate (R01132, EC 2.4.2.8). Catalysed by hypoxanthine phosphoribosyltransferase: KEM63_14025.
dGTP => Deoxyguanosine. dGTP + H2O <=> Deoxyguanosine + Triphosphate (R01856, EC 3.1.5.1). Catalysed by dGTPase: KEM63_06250.
dGMP => Deoxyguanosine. dGMP + H2O <=> Deoxyguanosine + Orthophosphate (R01968, EC 3.1.3.5). Catalysed by 5'-nucleotidase: KEM63_09420; 5'/3'-nucleotidase: surE.
Guanine => GMP. GMP + Diphosphate <=> Guanine + 5-Phospho-alpha-D-ribose 1-diphosphate (R01229, EC 2.4.2.8). Catalysed by hypoxanthine phosphoribosyltransferase: KEM63_14025.
dGMP <=> dGDP. ATP + dGMP <=> ADP + dGDP (R02090, EC 2.7.4.8). Catalysed by guanylate kinase: gmk.
CMP => Cytosine. CMP + H2O <=> Cytosine + D-Ribose 5-phosphate (R00510, EC 3.2.2.10). Catalysed by pyrimidine/purine-5'-nucleotide nucleosidase: KEM63_10545.
Cytosine => Uracil. Cytosine + H2O <=> Uracil + Ammonia (R00974, EC 3.5.4.1). Catalysed by cytosine/creatinine deaminase: KEM63_07715.
Uracil => UMP. UMP + Diphosphate <=> Uracil + 5-Phospho-alpha-D-ribose 1-diphosphate (R00966, EC 2.4.2.9). Catalysed by uracil phosphoribosyltransferase: upp (KEM63_14030); pyrimidine operon attenuation protein / uracil phosphoribosyltransferase: pyrR (KEM63_15960).
UMP => Uridine. UMP + H2O <=> Uridine + Orthophosphate (R00963, EC 3.1.3.5). Catalysed by 5'-nucleotidase: KEM63_09420; 5'/3'-nucleotidase: surE.
UMP => Uracil. UMP + H2O <=> Uracil + D-Ribose 5-phosphate (R12955, EC 3.2.2.10). Catalysed by pyrimidine/purine-5'-nucleotide nucleosidase: KEM63_10545.
Uridine <=> Uracil. Uridine + Orthophosphate <=> Uracil + alpha-D-Ribose 1-phosphate (R01876, EC 2.4.2.2). Catalysed by purine/pyrimidine-nucleoside phosphorylase: KEM63_06025.
CMP => Cytidine. CMP + H2O <=> Cytidine + Orthophosphate (R00511, EC 3.1.3.5). Catalysed by 5'-nucleotidase: KEM63_09420; 5'/3'-nucleotidase: surE.
CMP <=> CDP. ATP + CMP <=> ADP + CDP (R00512, EC 2.7.4.25). Catalysed by CMP/dCMP kinase: cmk (KEM63_10930).
Cytidine <=> Cytosine. Cytidine + Orthophosphate <=> Cytosine + alpha-D-Ribose 1-phosphate (R02296, EC 2.4.2.2). Catalysed by purine/pyrimidine-nucleoside phosphorylase: KEM63_06025.
dUMP => dUDP. ATP + dUMP <=> ADP + dUDP (R02098, EC 2.7.4.9). Catalysed by dTMP kinase: KEM63_08865.
dUMP => Deoxyuridine. dUMP + H2O <=> Deoxyuridine + Orthophosphate (R02102, EC 3.1.3.5). Catalysed by 5'-nucleotidase: KEM63_09420; 5'/3'-nucleotidase: surE.
dCMP => Deoxycytidine. dCMP + H2O <=> Deoxycytidine + Orthophosphate (R01664, EC 3.1.3.5). Catalysed by 5'-nucleotidase: KEM63_09420; 5'/3'-nucleotidase: surE.
dCMP <=> dCDP. ATP + dCMP <=> ADP + dCDP (R01665, EC 2.7.4.25). Catalysed by CMP/dCMP kinase: cmk.
dCTP => dUTP. dCTP + H2O <=> dUTP + Ammonia (R02325, EC 3.5.4.13). Catalysed by dCTP deaminase: KEM63_10670.
dTMP => Thymidine. dTMP + H2O <=> Thymidine + Orthophosphate (R01569, EC 3.1.3.5). Catalysed by 5'-nucleotidase: KEM63_09420; 5'/3'-nucleotidase: surE.
dTMP => Thymine. dTMP + H2O <=> Thymine + 2-Deoxy-D-ribose 1-phosphate (R12956, EC 3.2.2.10). Catalysed by pyrimidine/purine-5'-nucleotide nucleosidase: KEM63_10545.
Thymidine <=> Thymine. Thymidine + Orthophosphate <=> Thymine + 2-Deoxy-D-ribose 1-phosphate (R01570, EC 2.4.2.2). Catalysed by purine/pyrimidine-nucleoside phosphorylase: KEM63_06025.
dTTP => dTMP. dTTP + H2O <=> dTMP + Diphosphate (R11323, EC 3.6.1.9, 3.6.1.-). Catalysed by nucleoside triphosphate diphosphatase: mazG (KEM63_12980); nucleoside triphosphate pyrophosphatase: maf (KEM63_13965).
Adenosine <=> Adenine. Adenosine + Orthophosphate <=> Adenine + alpha-D-Ribose 1-phosphate (R01561, EC 2.4.2.1). Catalysed by purine-nucleoside/S-methyl-5'-thioadenosine phosphorylase / adenosine deaminase: pgeF; purine/pyrimidine-nucleoside phosphorylase: KEM63_06025.
Xanthine => Xanthosine 5'-phosphate. Xanthosine 5'-phosphate + Diphosphate <=> Xanthine + 5-Phospho-alpha-D-ribose 1-diphosphate (R02142, EC 2.4.2.8). Catalysed by hypoxanthine phosphoribosyltransferase: KEM63_14025.
Xanthosine 5'-phosphate => Xanthosine. Xanthosine 5'-phosphate + H2O <=> Xanthosine + Orthophosphate (R02719, EC 3.1.3.5). Catalysed by 5'-nucleotidase: KEM63_09420; 5'/3'-nucleotidase: surE.
Xanthosine <=> Xanthine. Xanthosine + Orthophosphate <=> Xanthine + alpha-D-Ribose 1-phosphate (R02297, EC 2.4.2.1). Catalysed by purine/pyrimidine-nucleoside phosphorylase: KEM63_06025.
ATP => AMP. ATP + H2O <=> AMP + Diphosphate (R00087, EC 3.6.1.9). Catalysed by nucleoside triphosphate diphosphatase: mazG.
GTP => GMP. GTP + H2O <=> GMP + Diphosphate (R00426, EC 3.6.1.9). Catalysed by nucleoside triphosphate diphosphatase: mazG.
UTP => UMP. UTP + H2O <=> UMP + Diphosphate (R00662, EC 3.6.1.9, 3.6.1.-). Catalysed by nucleoside triphosphate diphosphatase: mazG; nucleoside triphosphate pyrophosphatase: maf.
CTP => CMP. CTP + H2O <=> CMP + Diphosphate (R00515, EC 3.6.1.9, 3.6.1.-). Catalysed by nucleoside triphosphate diphosphatase: mazG; nucleoside triphosphate pyrophosphatase: maf.
XTP => Xanthosine 5'-phosphate. XTP + H2O <=> Xanthosine 5'-phosphate + Diphosphate (R02720, EC 3.6.1.66). Catalysed by XTP/dITP diphosphohydrolase: rdgB (KEM63_16045).
dIDP <=> dITP. ATP + dIDP <=> ADP + dITP (R03530, EC 2.7.4.6). Catalysed by nucleoside-diphosphate kinase: ndk.
dITP => 2'-Deoxyinosine 5'-phosphate. dITP + H2O <=> 2'-Deoxyinosine 5'-phosphate + Diphosphate (R03531, EC 3.6.1.66). Catalysed by XTP/dITP diphosphohydrolase: rdgB.
2'-Deoxyinosine 5'-phosphate => Deoxyinosine. 2'-Deoxyinosine 5'-phosphate + H2O <=> Deoxyinosine + Orthophosphate (R12958, EC 3.1.3.5). Catalysed by 5'-nucleotidase: KEM63_09420; 5'/3'-nucleotidase: surE.
IDP <=> ITP. ATP + IDP <=> ADP + ITP (R00722, EC 2.7.4.6). Catalysed by nucleoside-diphosphate kinase: ndk.
dAMP <=> dADP. ATP + dAMP <=> ADP + dADP (R01547, EC 2.7.4.3). Catalysed by adenylate kinase: adk.
dAMP => Deoxyadenosine. dAMP + H2O <=> Deoxyadenosine + Orthophosphate (R02088, EC 3.1.3.5). Catalysed by 5'-nucleotidase: KEM63_09420; 5'/3'-nucleotidase: surE.

The pathway described above: Nucleotide metabolism - Pseudomonas nanhaiensis
KEGG pathway pnn01232
Class: Pathway map

[Modules complete in this genome]
Adenine ribonucleotide biosynthesis, IMP => ADP,ATP (M00049)
Guanine ribonucleotide biosynthesis, IMP => GDP,GTP (M00050)
Pyrimidine ribonucleotide biosynthesis, UMP => UDP/UTP,CDP/CTP (M00052)
Adenine ribonucleotide degradation, AMP => Urate (M00958)
